AGORA2 Escherichia coli MP020980 2: Exchange/demand reaction
Organism: Escherichia coli MP020980 2
583 reactions and 125 genes.

reaction | equation | compartment | EC | gene rule | PMID
Demand for ATP, Cytosolic | ATP + H2O → ADP + H+ + phosphate | cytosol | - | - | -
DNA replication | → DNA replication | cytosol | - | ECMP0209802_RS10395 and (ECMP0209802_RS22440 or ECMP0209802_RS01250) and unknown gene and (WP_000072067.1 or ECMP0209802_RS03950) and unknown gene and ECMP0209802_RS19990 and (ECMP0209802_RS24905 or ECMP0209802_RS28050 or ECMP0209802_RS0127385 or ECMP0209802_RS0127730 or WP_050559583.1) and ECMP0209802_RS02710 and ECMP0209802_RS03940 and ECMP0209802_RS07350 and (ECMP0209802_RS10690 or WP_050559627.1 or WP_001141537.1 or ECMP0209802_RS00595 or ECMP0209802_RS01170 or WP_024170859.1 or WP_000918827.1 or ECMP0209802_RS07145) and WP_001755526.1 and ECMP0209802_RS20655 and ECMP0209802_RS07315 and ECMP0209802_RS16345 and unknown genes and (ECMP0209802_RS11250 or WP_001281225.1) and unknown gene and ECMP0209802_RS17330 and ECMP0209802_RS03400 and (ECMP0209802_RS03935 or WP_000059111.1) | -
Protein biosynthesis | → Protein biosynthesis | cytosol | - | (ECMP0209802_RS05965 or ECMP0209802_RS21480) and ECMP0209802_RS14000 and ECMP0209802_RS05865 and ECMP0209802_RS04260 and ECMP0209802_RS06535 and ECMP0209802_RS05875 and ECMP0209802_RS05885 and ECMP0209802_RS07150 and ECMP0209802_RS06350 and ECMP0209802_RS06540 and ECMP0209802_RS10460 and ECMP0209802_RS05910 and ECMP0209802_RS05915 and ECMP0209802_RS05920 and ECMP0209802_RS05890 and ECMP0209802_RS04255 and ECMP0209802_RS18740 and ECMP0209802_RS13255 and ECMP0209802_RS22420 and ECMP0209802_RS05860 and ECMP0209802_RS17380 and ECMP0209802_RS05905 and ECMP0209802_RS24150 and ECMP0209802_RS06635 and ECMP0209802_RS05950 and ECMP0209802_RS05955 and ECMP0209802_RS05925 and ECMP0209802_RS02480 and ECMP0209802_RS09450 and ECMP0209802_RS14010 and ECMP0209802_RS23190 and ECMP0209802_RS05895 and ECMP0209802_RS05545 and ECMP0209802_RS05930 and ECMP0209802_RS13310 and ECMP0209802_RS05750 and unknown gene and ECMP0209802_RS03930 and ECMP0209802_RS20410 and ECMP0209802_RS18475 and (ECMP0209802_RS02705 or ECMP0209802_RS21475) and ECMP0209802_RS14005 and ECMP0209802_RS19980 and unknown gene and ECMP0209802_RS0125185 and ECMP0209802_RS09190 and ECMP0209802_RS04635 and ECMP0209802_RS02475 and ECMP0209802_RS09465 and ECMP0209802_RS24145 and ECMP0209802_RS05990 and ECMP0209802_RS14390 and ECMP0209802_RS06345 and unknown gene and ECMP0209802_RS23900 and ECMP0209802_RS09910 and (ECMP0209802_RS06020 or ECMP0209802_RS30105 or WP_001402578.1 or ECMP0209802_RS30230) and ECMP0209802_RS02485 and (ECMP0209802_RS01450 or ECMP0209802_RS11810) and ECMP0209802_RS05940 and unknown gene and ECMP0209802_RS05980 and ECMP0209802_RS05755 and ECMP0209802_RS05945 and ECMP0209802_RS22515 and ECMP0209802_RS05970 and (ECMP0209802_RS08085 or ECMP0209802_RS24515) and ECMP0209802_RS05900 and ECMP0209802_RS0127005 and ECMP0209802_RS13995 and ECMP0209802_RS05975 and ECMP0209802_RS05935 and ECMP0209802_RS24155 and ECMP0209802_RS04640 and ECMP0209802_RS05880 and ECMP0209802_RS05870 and ECMP0209802_RS13990 | -
RNA transcription | → RNA transcription | cytosol | - | (ECMP0209802_RS03925 or WP_000239730.1) and (ECMP0209802_RS06615 or WP_001031055.1) and ECMP0209802_RS07195 and ECMP0209802_RS10820 and ECMP0209802_RS05985 and ECMP0209802_RS09460 and ECMP0209802_RS02470 and (ECMP0209802_RS07140 or WP_000437371.1) and ECMP0209802_RS09645 and unknown genes and ECMP0209802_RS02465 | -
Boundary reactions, cytosol, leaves the system: 4-Hydroxy-benzyl alcohol; 5-deoxyribose; 5-Methylthio-D-ribose; S-Adenosyl-4-methylthio-2-oxobutanoate; glycolaldehyde; Hydroquinone; Sodium; Biotin; 5-Deoxyadenosine; glycine betaine; KDO(2)-lipid IV(A) with laurate; [ThiS protein].
Boundary reactions, cytosol, both ways: 4,5-dihydroxy-2,3-pentanedione; Produced biomass; 5,6-Dimethylbenzimidazole; Sulfur; Thiocarboxy-[ThiS protein].
Boundary reactions, extracellular space, both ways: 1,5-Diaminopentane; 1-hydroxy S-ibuprofen; 1-hydroxy S-ibuprofen-glucuronide; 1-OH-midazolam-glucuronide; 1-OH-midazolam; 2-Dehydro-3-deoxy-D-gluconate; 2-Demethylmenaquinone 8; 2-hydroxy-atorvastatin-acid / ortho-hydroxy-atorvastatin acid; 2-hydroxy-atorvastatin-acyl-glucuronide; 2-hydroxy-atorvastatin-lactone / ortho-hydroxy-atorvastatin lactone; 2-hydroxy-atorvastatin-lactone-glucuronide; 2-hydroxy-S-ibuprofen; 2-hydroxy S-ibuprofen-glucuronide; 2-Oxobutanoate; 2-Hydroxycarbamazepine; 2-Hydroxy Carbamazepine Glucuronide; 2-Hydroxymetronidazole; 2-Hydroxymetronidazole Glucuronide; (3,4-dihydroxyphenyl)acetate; 3-hydroxy S-ibuprofen; 3-hydroxy S-ibuprofen-glucuronide; 3-Hydroxyphenylacetate; 3-methoxy-acetaminophen; 3-Hydroxycarbamazepine; 3-Hydroxy Carbamazepine Glucuronide; 3-Hydroxydesloratadine; 3-Hydroxydesloratadine Glucuronide; 3-Hydroxy N-Desethylamiodarone (3-Hydroxy_MDEA) (M8); 3-Hydroxy N-Desethylamiodarone Glucuronide (3-Hydroxy_MDEA_Glc) (M15); 3-Hydroxymorphinan; 3-Hydroxymorphinan O-Glucuronide; 4-Aminobutanoate; 4-Aminobenzoate; 4-Dehydroxytempol; 4-Dehydroxytempol 1-O-Glucuronide; 4-OH-midazolam-glucuronide; (4-hydroxyphenyl)acetaldehyde; 4-Hydroxydiclofenac; 4-Hydroxydiclofenac Glucuronide; 4-Hydroxybenzyl Ketoprofen; 4-Hydroxybenzyl Ketoprofen Glucuronide; 4-Hydroxy Levamisole (M1); 4-Hydroxy Levamisole Glucuronide; 4-Hydroxymethamphetamine; 4-Hydroxymethamphetamine Glucuronide; 4-Hydroxypropanolol; 4-Hydroxypropranolol Glucuronide; 4-Hydroxytriazolam; 4-Hydroxy Triazolam Glucuronide; 4-Hydroxyvoriconazole; 4-Hydroxyvoriconazole Glucuronide; 4-OH-midazolam; 5-Aminosalicylic Acid (Mesalamine); 5-Fluorouracil; 5-Methyltetrahydrofolate; 5-Hydroxy-Sulfapyridine; 5-Hydroxy-Sulfapyridine-O-Glucuronide; 5-hydroxy-fluvastatin; 5-hydroxy-fluvastatin-glucuronide; 6-beta-OH-gliclazide; 6-beta-OH-gliclazide-glucuronide; 6-hydroxy-fluvastatin; 6-hydroxy-fluvastatin-glucuronide; 7-Aminoclonazepam; 7-beta-OH-gliclazide; 7-beta-OH-gliclazide-glucuronide; 7-Dehydrochenodeoxycholate; 3alpha,12alpha-Dihydroxy-7-oxo-5beta-cholanate; 7-hydroxy-Efavirenz; 7-hydroxy-Efavirenz Glucuronide; 8,14-Dihydroxyefavirenz; 8,14-Dihydroxyefavirenz Glucuronide; 8-hydroxy-Efavirenz; 8-hydroxy-Efavirenz Glucuronide; chenodeoxycholate; L-cysteate(1-); N-Hydroxylated Phenacetin; N-Hydroxylated Phenacetin Glucuronide; R-6-Hydroxywarfarin; R-6-Hydroxywarfarin Glucuronate; R-7-Hydroxywarfarin; R-7-Hydroxy Warfarin Glucuronate; R-8-Hydroxywarfarin; R-8-Hydroxywarfarin Glucuronate; S-4-Hydroxywarfarin; S-4-Hydroxywarfarin Glucuronate; S-6-Hydroxywarfarin; S-6-Hydroxywarfarin Glucuronate; Acetate; N-Acetyl-5-Aminosalicylic Acid; Acetyl 4-Aminobenzoylglycine; Acetyl 4-Aminobenzoylglycine Glucuronide; Acetoacetate; Acetaldehyde; N-acetyl-D-glucosamine; N-Acetylisoniazid; acetaminophen/ paracetamol; Acetaminophen Glucuronide; Acetaminophen glucuronide; Adenosine; Adenosylcobalamin; 2-Oxoglutarate; D-alanine; L-alanine; L-alanyl-L-aspartate; L-alanyl-L-glutamine; L-alanyl-L-glutamate; L-alanylglycine; L-alanyl-L-histidine; L-alanyl-L-leucine; L-alanyl-L-threonine; Allantoin; 4-Hydroxyalprazolam; 4-Hydroxyalprazolam Glucuronide; Alpha-Hydroxyalprazolam; Alpha-Hydroxyalprazolam Glucuronide; Desmethylalfentanil (AM14); Desmethylalfentanil Glucuronide (AM14 Glucuronide); AM1c (cyclosporine); AM1c-glucuronide (cyclosporine); N-(4-Hydroxyphenyl)Propanamide (AM5); N-(4-Hydroxyphenyl)Propanamide Glucuronide (AM5 Glucuronide); Desmethylnoralfentanil (AM6); Desmethylnoralfentanil Glucuronide (AM6 Glucuronide); Amiodarone; Carboxylamiodarone (M12); Carboxylamiodarone Glucuronide (M19); Amiodarone Glucuronide (M16); 4-Aminobenzoylglycine; 4-Aminobenzoylglycine Glucuronide; Oxidation Product Of M3 M6; Amantadine M6 Glucuronide; 7-Amino Nitrozepam; L-arabinose; Arbutin; L-arginine; L-asparagine; arsenite; arsenate; L-aspartate; atorvastatin-acid; atorvastatin-acyl-glucuronide / G2; atorvastatin-ether-glucuronide -G1; atorvastatin-lactone; atorvastatin-lactone-ether-glucuronide / G3; (Bis-(P-Hydroxyphenyl)-Pyridyl-2-Methane; Bis-(P-Hydroxy-Phenyl)-Pyridyl-2-Methane Glucuronide; BILR 355; BILR M10; BILR M12.
Boundary reactions, extracellular space, both ways: BILR M14; BILR M15; BILR M16; BILR M7; Bosentan; Bosentan Glucuronide; Biotin; Butyrate; butanesulfonate; benzoate; Benzoic Acid Glucuronide; Benzamide; calcium(2+); S-carboxy ibuprofen; S-carboxy ibuprofen glucuronide; Cob(I)alamin; Cob(II)alamin; Carbamazepine; Carbamazepine Glucuronide; Cadmium; CD6168; CD6168 Glucuronide; cellobiose; L-cysteinylglycine; Chloramphenicol; Chloramphenicol 3-Glucuronide; Choline; Cholate; Citrate; Chloride; Celecoxib; Carboxycelecoxib; Carboxycelecoxib Glucuronide; Celecoxib Glucuronide; Clopidogrel Carboxylic Acid; Clopidogrel Acyl-Beta-D-Glucuronide; Carbon dioxide; Co2+; L-Carnitine; cerivastatin-M1; cerivastatin-M23; cytosine; crotonobetaine; Cu2+; cerivastatin-M1-glucuronide; cerivastatin-M23-glucuronide; Cyanate; Cytidine; Clonazepam; Deaminated Amiodarone (M5); Deaminated Amiodarone Glucuronide (M14); 2-deoxyadenosine; Diclofenac; Diclofenac Acyl Glucuronide; deoxycholic acid; Deoxycytidine; Di-N-Desethylamiodarone (DDEA); Di-N-Desethylamiodarone Glucuronide Conjugate (DDEA_Glc); Desmethylastemizole; Desmethylastemozole Glucuronide; Gemcitabine; 2,2-Difluorodeoxyuridine; glycochenodeoxycholate; Deoxyguanosine; 2,3-dihydroxicinnamic acid; 3-(2,3-Dihydroxyphenyl)propanoate; Digoxin; Digoxin 16-Glucuronide; Deoxyinosine; Deleobuvir; Deleobuvir Glucuronide; Dimethylamine; Dimethyl sulfide; Dimethyl sulfoxide; 5-O-Desmethyl Donepezil; 6-O-Desmethyldonepezil; Donepezil Metabolite M11; Donepezil Metabolite M12; Donepezil Metabolite M13; Donepezil Metabolite M14; Donepezil Metabolite M9; Etravarine Dihydroxylated (M4, M5, M6); Etravarine Dihydroxylated Glucuronide; Dihydroxyvoriconazole; Dihydroxyvoriconazole Glucuronide; 2-deoxy-D-ribose; Deoxyuridine; Dextrorphan; Dextrorphan O-Glucuronide; Efavirenz; Efavirenz Glucuronide; Eltrombopag; Eltrombopag Glucuronide (M2); Eltrombopag M3 (Glucuronide Conjugate); Eltrombopag M4 (Glucuronide Conjugate); Estradiol c; 17beta-estradiol 3-glucosiduronic acid; Estriol c; 16-Glucuronide-estriol; Estrone cytosol; estrone 3-glucosiduronic acid; Ethanolamine; ethanesulfonate; Ethanol; Ezetimibe; Ezetimibe Glucuronide; formaldehyde; 5-Fluorocytosine; Fe2+; Fe3+; Ferrichrome; Folate; Formate; D-Fructose; D-Fructuronate; L-Fucose 1-phosphate; Fumarate; fluvastatin; fluvstatin-glucuronide; des-isopropyl-dihydro-fluvastatin-tetranor; des-isopropyl-dihydro-fluvastatin-tetranor-glucuronide; D-Glucose 6-phosphate; D-Galactose; D-Galactarate; D-Galactonate; galactitol; D-Galacturonate; D-Glucosamine; gamma-butyrobetaine; glycocholate; glucuronide-conjugate of 3-methoxy-acetaminophen; D-glucose; D-gluconate; D-glucarate(2-); D-glucuronate; L-glutamine; Galantamine; Galantamine Glucuronide; L-glutamate; Glycine; Glycyl-L-asparagine; Glycyl-L-aspartate; glycine betaine; Glycerol; Glycerol 3-phosphate; glycolate; Gly-Cys; Glycyl-L-glutamine; Glycyl-L-glutamate; Glycylleucine.
Boundary reactions, extracellular space, both ways: Glycyl-L-methionine; Glycylphenylalanine; Glycylproline; Glycyl-L-tyrosine; Gemfibrozil; Gemfibrozil 1-O-Beta-Glucuronide; Gemfibrozil M1 (4-Ring Hydroxylated Metabolite); Gemfibrozil M2 (Benzyl Alcohol Metabolite); Gemfibrozil M3 (Benzoic Acid Metabolite); M3 Glucuronide; M2 Glucuronide; M1 Glucuronide; Guanosine; glucuronide-thiomethyl-acetaminophen conjugate; proton; Hydrogen; Water; Hexadecanoate (n-C16:0); hexanesulfonate; Hg2+; L-histidine; Hesperetin; Hesperetin 3,7-Diglucuronide; Hesperetin 3-O-Glucuronide (Aglycone Of Hesperidin); Hesperetin 3-O-Sulfate; Hesperetin 3-O-Glucuronide 7-Sulfate; Hesperetin 7-O-Glucuronide (Aglycone Of Hesperidin); Hesperetin 7-O-Sulfate; Hesperetin 7-O-Glucuronide 3-Sulfate; Hypoxanthine; ibuprofen-S; ibuprofen acyl glucuronide; L-Idonate; L-isoleucine; Indomethacin; Indomethacin Glucuronide; indole-3-acetate; Indole; Inosine; Indinavir; Indanyl Glucuronide M1; Isethionic acid; Isoniazid; Isosorbide 5-Mononitrate; Isosorbide 5-Mononitrate 2-Beta-D-Glucuronide; potassium; Ketoprofen (2-(3-Benzoylphenyl)Propionic Acid); Ketoprofen Glucuronide; D-lactate; L-lactate; Lactulose; Lactose; L-leucine; Losartan-E3174/ losartan-M6; Losartan; Losartan-N1-glucuronide; Losartan-M4 (glucuronide derivative); Losartan-N2-glucuronide / Losartan-M7; L-lysine; L-malate; Maltose; Maltohexaose; maltotriose; D-Mannose; D-Mannose 6-phosphate; mannotriose (beta-1,4); Midazolam; Midazolam Glucuronide; Midazolam-Glucuronide; Melibiose; methanol; D-Methionine; L-methionine; L-methionyl-L-alanine; L-methionine-R-sulfoxide; L-Methionine Sulfoxide; magnesium; Misonidazole; Misonidazole Glucuronide; Mn2+; D-Mannitol; 3-(n-Morpholino)Propanesulfonic Acid; Menaquinone 7; Menaquinone 8; Morphine; Morphine 3-Glucuronide; Morphine 6-Glucuronide; methanesulfonate; Metronidazole; Metronidazole Beta-D-Glucuronide; Sodium; Nicotinate; Nicotinamide; Nitrosochloramphenicol; Ammonium; NMN; Nitrite; Nitrate; Nisoldipine (M5); Nisoldipine (M5) Glucuronide; Norverapamil; Norverapamil Glucuronide; Nitrazepam, Benzalin, Neozepam; O2; octadecanoate (n-C18:0); O-Desmethylepigalantamine; O-Desmethylepigalantamine Glucuronide; O-Desmethylgalantamine; O-Desmethylgalantamine Glucuronide; Etravarine Monohydroxylated (M1, M2, M3); Etravarine Monohydroxylated Glucuronide (M7); P-Hydroxyphenobarbital; Phenobarbital O-Glucuronide; Ornithine; oxalate(2-); phenylacetate; Lead; p-Cresol; L-phenylalanine; Protoheme; p-hydroxyphenylpropionic acid; 3-(3-Hydroxyphenyl)Propionate Glucuronide; Phenacetin Glucuronide; hydrogenphosphate; Pimelate; (R)-Pantothenate; Propionate; Diphosphate; Phenylpropanoate; L-proline; Probenecid; Probenecid Acyl Beta-D-Glucuronide; Prontosil; Prontosil Glucuronide; Propranolol; Propranolol Glucuronide; Paroxetine Mi; Paroxetine Mii; Paroxetine Mii Glucuronide; Paroxetine Mi Glucuronide; Putrescine; pitavastatin; pitavastatin-glucuronide; pravastatin; pravastatin glucuronide; Pyridoxamine; Pyridoxal; Pyridoxine; R406; Lactam N-Glucuronide Of R406.
Boundary reactions, extracellular space, both ways: R529; Glucuronide R529; R788 (Fostamatinib); Regorafenib; regorafenib-N-ß-glucuronide; Repaglinide; Repaglinide Acyl-Beta-D-Glucuronide; D-ribose; Riboflavin; L-Rhamnose; SKF 104557 (N-Despropyl Ropinirole); SKF 104557 Carbamyl Glucuronide; SKF 96990; SKF 96990 Glucuronide; Hydroxy Ropinirole; SKF 89124 Glucuronide; rosuvastatin; rosuvastatin-glucuronide; Salicin; Sb-611855 (Intermediate Of M3); Sb_Y (Intermediate Of M4); D-glucitol; SCH 488128; SCH 57871; SCH 57871 Glucuronide; selenate; selenite; D-serine; L-serine; Nw 1689 (N-Dealkylated Safinamide); Nw 1689 Acyl Glucuronide; Sulfathiazole; Sulfathiazole Glucuronide; Siroheme; simvastatin-acyl-glucuronide; 2-Sulfamoylacetylphenol; 2-Sulfamoylacetylphenol Glucuronide; simvastatin dihydroxy acid form; SN-38; SN38 glucuronide; sulfate; Spermidine; Sulfinpyrazone; Sulfinpyrazone Glucuronide; Sulfinpyrazone Sulfone; Sulfinpyrazone Sulfone Glucuronide; Sitagliptin; Sitagliptin M3 (Ether Glucuronide Conjugate Of A Hydroxylated Derivative); Sitagliptin M4 (N-Carbomyl Glucuronide Conjugate); Stachyose; Succinate; Sucrose; sulfoacetate; D-Tagaturonate; N-(2-Methyl-3-Chlorophenyl)-Anthranilic Acid; Taurine; taurocholate; taurochenodeoxycholate; Taurodeoxycholic acid; Troglitazone; Troglitazone Glucuronide; 5,6,7,8-Tetrahydrofolate; Thiamin; L-threonine; thiomethyl-sulphoxide-conjugate-acetaminophen; Thymidine; Tolfenamic Acid; Tolfenamic Acid 1A; Tolfenamic Acid 1B; Tolfenamic Acid 1X; Tolfenamic Acid 2; Tolfenamic Acid 2A; Tolfenamic Acid 3; Tolfenamic Acid 4; N-(2-Hydroxymethyl-3-Chlorophenyl)-Anthranilic Acid; N-(2-Hydroxymethyl-3-Chloro-4-Hydroxyphenyl)-Anthranilic Acid; N-(2-Formyl-3-Chlorophenyl) Anthranilic Acid; N-(2-Methyl-3- Chloro-4-Hydroxyphenyl)-Anthranilic Acid; Tolfenamic Acid M4A; N-(2-Methyl-3-Chloro-5-Hydroxyphenyl)-Anthranilic Acid; Tolfenamic Acid M5A; Tolfenamic Acid M5B; N-(2-Carboxy-3-Chlorophenyl)-Anthranilic Acid; N-(2-Methyl-3-Chloro-4-Metoxyphenyl)-Anthranilic Acid; Telmisartan; Telmisartan Glucuronide; trimethylamine; thiomethyl-conjugate-acetaminophen; Trimethylamine N-oxide; Tolcapone; Tolcapone N-Acetyl Amino Metabolite; Tolcapone N-Acetyl Amino Glucuronide; Tolcapone Amine Derivative; Tolcapone Amine Glucuronide; Tolcapone 3-Beta-D-Glucuronide; Tempol 1-O-Glucuronide And 4-O-Glucoside; Tempol 4-O-Glucoside; Tempol 4-O-Glucuronide; Tempol Hydroxylamine; Trehalose; L-tryptophan; thiomethyl-sulphoxide-acetaminophen-glucuronide; thiosulfate(2-); tetradecanoate (n-C14:0); L-tyrosine; uracil; Uridine; L-valine; Xanthine; xanthosine; aldehydo-D-xylose; Zinc.

Genes: ECMP0209802_RS10395, ECMP0209802_RS22440, ECMP0209802_RS01250, WP_000072067.1, ECMP0209802_RS03950, ECMP0209802_RS19990, ECMP0209802_RS24905, ECMP0209802_RS28050, ECMP0209802_RS0127385, ECMP0209802_RS0127730, WP_050559583.1, ECMP0209802_RS02710, ECMP0209802_RS03940, ECMP0209802_RS07350, ECMP0209802_RS10690, WP_050559627.1, WP_001141537.1, ECMP0209802_RS00595, ECMP0209802_RS01170, WP_024170859.1, WP_000918827.1, ECMP0209802_RS07145, WP_001755526.1, ECMP0209802_RS20655, ECMP0209802_RS07315, ECMP0209802_RS16345, ECMP0209802_RS11250, WP_001281225.1, ECMP0209802_RS17330, ECMP0209802_RS03400, ECMP0209802_RS03935, WP_000059111.1, ECMP0209802_RS05965, ECMP0209802_RS21480, ECMP0209802_RS14000, ECMP0209802_RS05865, ECMP0209802_RS04260, ECMP0209802_RS06535, ECMP0209802_RS05875, ECMP0209802_RS05885, ECMP0209802_RS07150, ECMP0209802_RS06350, ECMP0209802_RS06540, ECMP0209802_RS10460, ECMP0209802_RS05910, ECMP0209802_RS05915, ECMP0209802_RS05920, ECMP0209802_RS05890, ECMP0209802_RS04255, ECMP0209802_RS18740, ECMP0209802_RS13255, ECMP0209802_RS22420, ECMP0209802_RS05860, ECMP0209802_RS17380, ECMP0209802_RS05905, ECMP0209802_RS24150, ECMP0209802_RS06635, ECMP0209802_RS05950, ECMP0209802_RS05955, ECMP0209802_RS05925, ECMP0209802_RS02480, ECMP0209802_RS09450, ECMP0209802_RS14010, ECMP0209802_RS23190, ECMP0209802_RS05895, ECMP0209802_RS05545, ECMP0209802_RS05930, ECMP0209802_RS13310, ECMP0209802_RS05750, ECMP0209802_RS03930, ECMP0209802_RS20410, ECMP0209802_RS18475, ECMP0209802_RS02705, ECMP0209802_RS21475, ECMP0209802_RS14005, ECMP0209802_RS19980, ECMP0209802_RS0125185, ECMP0209802_RS09190, ECMP0209802_RS04635, ECMP0209802_RS02475, ECMP0209802_RS09465, ECMP0209802_RS24145, ECMP0209802_RS05990, ECMP0209802_RS14390, ECMP0209802_RS06345, ECMP0209802_RS23900, ECMP0209802_RS09910, ECMP0209802_RS06020, ECMP0209802_RS30105, WP_001402578.1, ECMP0209802_RS30230, ECMP0209802_RS02485, ECMP0209802_RS01450, ECMP0209802_RS11810, ECMP0209802_RS05940, ECMP0209802_RS05980, ECMP0209802_RS05755, ECMP0209802_RS05945, ECMP0209802_RS22515, ECMP0209802_RS05970, ECMP0209802_RS08085, ECMP0209802_RS24515, ECMP0209802_RS05900, ECMP0209802_RS0127005, ECMP0209802_RS13995, ECMP0209802_RS05975, ECMP0209802_RS05935, ECMP0209802_RS24155, ECMP0209802_RS04640, ECMP0209802_RS05880, ECMP0209802_RS05870, ECMP0209802_RS13990, ECMP0209802_RS03925, WP_000239730.1, ECMP0209802_RS06615, WP_001031055.1, ECMP0209802_RS07195, ECMP0209802_RS10820, ECMP0209802_RS05985, ECMP0209802_RS09460, ECMP0209802_RS02470, ECMP0209802_RS07140, WP_000437371.1, ECMP0209802_RS09645, ECMP0209802_RS02465